Cyclic nucleotide metabolism in Saccharomyces cerevisiae S288C
Subsystem of Model Exported from COBRA Toolbox (hongzhonglu/yeast_GEM_multi_omics_analysis), a genome-scale metabolic model of Saccharomyces cerevisiae S288C. It holds 3 reactions and 1 gene.

reaction | equation | compartment | EC | gene rule | PMID
r_0155: ADP-ribose 2,3-cyclic phosphodiesterase | 2',3'-cyclic AMP + H2O → adenosine 2'-phosphate + H+ | cytoplasm | - | CPD1 [YGR247W] | -
r_4372: cyclic phosphodiesterase | H2O + 2',3'-cyclic UMP → H+ + uridine 2'-phosphate | cytoplasm | - | CPD1 [YGR247W] | -
r_4388: cyclic phosphodiesterase | H2O + 2',3'-cyclic CMP → H+ + cytidine 2'-phosphate | cytoplasm | - | CPD1 [YGR247W] | -